Pathway: Pyrimidine metabolism - Mesorhizobium ciceri CC1192
KEGG pathway mcic00240
Organism: Mesorhizobium ciceri CC1192 (Prokaryotes > Bacteria > Alphaproteobacteria > Mesorhizobium)
Genes are placed on KEGG's reference pathway by orthology. The organism may not use every step.
Class: Metabolism > Nucleotide metabolism

[Pyrimidine degradation, uracil => beta-alanine, thymine => 3-aminoisobutanoate (module M00046, complete in this genome)]
Step 1: Uracil <=> 5,6-Dihydrouracil. 5,6-Dihydrouracil + NAD+ <=> Uracil + NADH + H+ (R00977, EC 1.3.1.1). Catalysed by dihydropyrimidine dehydrogenase (NAD+) subunit PreT: A4R28_12240; dihydropyrimidine dehydrogenase (NAD+) subunit PreA: A4R28_12235.
Step 2: 5,6-Dihydrouracil <=> 3-Ureidopropionate. 5,6-Dihydrouracil + H2O <=> 3-Ureidopropionate (R02269, EC 3.5.2.2). Catalysed by dihydropyrimidinase: A4R28_12155.
Step 3: 3-Ureidopropionate => beta-Alanine. 3-Ureidopropionate + H2O <=> beta-Alanine + CO2 + Ammonia (R00905, EC 3.5.1.6). Catalysed by beta-ureidopropionase / N-carbamoyl-L-amino-acid hydrolase: A4R28_03590, A4R28_12160.
Step 4: New starting compound: Thymine <=> (R)-5,6-Dihydrothymine. (R)-5,6-Dihydrothymine + NAD+ <=> Thymine + NADH + H+ (R11026, EC 1.3.1.1). Catalysed by dihydropyrimidine dehydrogenase (NAD+) subunit PreT: A4R28_12240; dihydropyrimidine dehydrogenase (NAD+) subunit PreA: A4R28_12235.
Step 5: (R)-5,6-Dihydrothymine <=> (R)-3-Ureidoisobutyrate. (R)-5,6-Dihydrothymine + H2O <=> (R)-3-Ureidoisobutyrate (R03055, EC 3.5.2.2). Catalysed by dihydropyrimidinase: A4R28_12155.
Step 6: (R)-3-Ureidoisobutyrate => (R)-3-Amino-2-methylpropanoate. (R)-3-Ureidoisobutyrate + H2O <=> (R)-3-Amino-2-methylpropanoate + CO2 + Ammonia (R04666, EC 3.5.1.6). Catalysed by beta-ureidopropionase / N-carbamoyl-L-amino-acid hydrolase: A4R28_03590, A4R28_12160.

[Pyrimidine ribonucleotide biosynthesis, UMP => UDP/UTP,CDP/CTP (module M00052, complete in this genome)]
Step 1: UMP <=> UDP. ATP + UMP <=> ADP + UDP (R00158, EC 2.7.4.22). Catalysed by uridylate kinase: pyrH (A4R28_07125).
Step 2: UDP <=> UTP. ATP + UDP <=> ADP + UTP (R00156, EC 2.7.4.6). Catalysed by nucleoside-diphosphate kinase: ndk (A4R28_03520).
Step 3: UTP => CTP. ATP + UTP + Ammonia <=> ADP + Orthophosphate + CTP (R00571, EC 6.3.4.2). Catalysed by CTP synthase: A4R28_07260. Alternatively: ATP + UTP + L-Glutamine + H2O <=> ADP + Orthophosphate + CTP + L-Glutamate (R00573, EC 6.3.4.2). Catalysed by CTP synthase: A4R28_07260.
Step 4: CTP <=> CDP. ATP + CDP <=> ADP + CTP (R00570, EC 2.7.4.6). Catalysed by nucleoside-diphosphate kinase: ndk.

[De novo pyrimidine biosynthesis, glutamine (+ PRPP) => UMP (module M00051, partly present)]
Step 1: L-Glutamine => Carbamoyl phosphate. 2 ATP + L-Glutamine + HCO3- + H2O <=> 2 ADP + Orthophosphate + L-Glutamate + Carbamoyl phosphate (R00575, EC 6.3.5.5). Catalysed by carbamoyl-phosphate synthase large subunit: A4R28_15295; carbamoyl-phosphate synthase small subunit: A4R28_15215.
Step 2: Carbamoyl phosphate => N-Carbamoyl-L-aspartate. Carbamoyl phosphate + L-Aspartate <=> Orthophosphate + N-Carbamoyl-L-aspartate (R01397, EC 2.1.3.2). Catalysed by aspartate carbamoyltransferase catalytic subunit: pyrB (A4R28_06955).
Step 3: N-Carbamoyl-L-aspartate <=> (S)-Dihydroorotate. (S)-Dihydroorotate + H2O <=> N-Carbamoyl-L-aspartate (R01993, EC 3.5.2.3). Catalysed by dihydroorotase: A4R28_03055, A4R28_06950, A4R28_23940.
Step 4: (S)-Dihydroorotate <=> Orotate. (S)-Dihydroorotate + Quinone <=> Orotate + Hydroquinone (R01868, EC 1.3.5.2). Catalysed by dihydroorotate dehydrogenase: A4R28_28785.
Step 5: Orotate + 5-Phospho-alpha-D-ribose 1-diphosphate <=> Orotidine 5'-phosphate. Orotidine 5'-phosphate + Diphosphate <=> Orotate + 5-Phospho-alpha-D-ribose 1-diphosphate (R01870, EC 2.4.2.10). Catalysed by orotate phosphoribosyltransferase: A4R28_02945.
Step 6: Orotidine 5'-phosphate => UMP. Orotidine 5'-phosphate <=> UMP + CO2 (R00965, EC 4.1.1.23). Catalysed by orotidine-5'-phosphate decarboxylase: A4R28_24780.

[Pyrimidine deoxyribonucleotide biosynthesis, UDP => dTTP (module M00938, partly present)]
Step 1: UDP => dUDP. dUDP + Thioredoxin disulfide + H2O <=> Thioredoxin + UDP (R02018, EC 1.17.4.1). Catalysed by ribonucleoside-diphosphate reductase alpha chain: A4R28_05820.
Step 2: dUDP <=> dUTP. ATP + dUDP <=> ADP + dUTP (R02331, EC 2.7.4.6). Catalysed by nucleoside-diphosphate kinase: ndk.
Step 3: dUTP => dUMP. dUTP + H2O <=> dUMP + Diphosphate (R02100, EC 3.6.1.23). Catalysed by dUTP diphosphatase: A4R28_27520.
Step 4: dUMP => dTMP. dUMP + 5,10-Methylenetetrahydrofolate <=> Dihydrofolate + dTMP (R02101, EC 2.1.1.45). Catalysed by thymidylate synthase: A4R28_10695.
Step 5: dTMP => dTDP. ATP + dTMP <=> ADP + dTDP (R02094, EC 2.7.4.9). Catalysed by dTMP kinase: A4R28_07670.
Step 6: dTDP <=> dTTP. ATP + dTDP <=> ADP + dTTP (R02093, EC 2.7.4.6). Catalysed by nucleoside-diphosphate kinase: ndk.

[Deoxyribonucleotide biosynthesis, ADP/GDP/CDP/UDP => dATP/dGTP/dCTP/dUTP (module M00053, partly present)]
Step 1: ADP => dADP. dADP + Thioredoxin disulfide + H2O <=> Thioredoxin + ADP (R02017, EC 1.17.4.1). Catalysed by ribonucleoside-diphosphate reductase alpha chain: A4R28_05820.
Step 2: dADP => dATP. ATP + dADP <=> ADP + dATP (R01137, EC 2.7.4.6). Catalysed by nucleoside-diphosphate kinase: ndk.
Step 3: New starting compound: GDP => dGDP. dGDP + Thioredoxin disulfide + H2O <=> GDP + Thioredoxin (R02019, EC 1.17.4.1). Catalysed by ribonucleoside-diphosphate reductase alpha chain: A4R28_05820.
Step 4: dGDP => dGTP. ATP + dGDP <=> ADP + dGTP (R01857, EC 2.7.4.6). Catalysed by nucleoside-diphosphate kinase: ndk.
Step 5: New starting compound: CDP => dCDP. dCDP + Thioredoxin disulfide + H2O <=> Thioredoxin + CDP (R02024, EC 1.17.4.1). Catalysed by ribonucleoside-diphosphate reductase alpha chain: A4R28_05820.
Step 6: dCDP <=> dCTP. ATP + dCDP <=> ADP + dCTP (R02326, EC 2.7.4.6). Catalysed by nucleoside-diphosphate kinase: ndk.
Step 7: New starting compound: UDP => dUDP. Reaction R02018 (A4R28_05820), as in step 1 of module M00938.
Step 8: dUDP <=> dUTP. Reaction R02331 (ndk), as in step 2 of module M00938.

[Further reactions]
- Uracil => (Z)-3-Ureidoacrylate peracid. Uracil + Reduced FMN + Oxygen <=> (Z)-3-Ureidoacrylate peracid + FMN (R09936, EC 1.14.99.46). Catalysed by flavin reductase: A4R28_25030.
- Aminoacrylate => 3-Oxopropanoate. Aminoacrylate + H2O <=> 3-Oxopropanoate + Ammonia (R09983, EC 3.5.1.-). Catalysed by aminoacrylate hydrolase: A4R28_14780.
- Uracil => UMP. UMP + Diphosphate <=> Uracil + 5-Phospho-alpha-D-ribose 1-diphosphate (R00966, EC 2.4.2.9). Catalysed by uracil phosphoribosyltransferase: A4R28_17755.
- UMP => Uridine. UMP + H2O <=> Uridine + Orthophosphate (R00963, EC 3.1.3.5). Catalysed by 5'-nucleotidase: A4R28_32390; 5'/3'-nucleotidase: A4R28_09095, A4R28_19335; 5'-nucleotidase / UDP-sugar diphosphatase: A4R28_17225.
- Uracil <=> Pseudouridine 5'-phosphate. Uracil + D-Ribose 5-phosphate <=> Pseudouridine 5'-phosphate + H2O (R01055, EC 4.2.1.70). Catalysed by pseudouridylate synthase: A4R28_05160.
- dUMP => dUDP. ATP + dUMP <=> ADP + dUDP (R02098, EC 2.7.4.9). Catalysed by dTMP kinase: A4R28_07670.
- dUMP => Deoxyuridine. dUMP + H2O <=> Deoxyuridine + Orthophosphate (R02102, EC 3.1.3.5, 3.1.3.89). Catalysed by 5'-nucleotidase: A4R28_32390; 5'/3'-nucleotidase: A4R28_09095, A4R28_19335; 5'-nucleotidase: A4R28_03045; 5'-nucleotidase / UDP-sugar diphosphatase: A4R28_17225.
- Deoxyuridine => dUMP. ATP + Deoxyuridine <=> ADP + dUMP (R02099, EC 2.7.1.21). Catalysed by thymidine kinase: A4R28_16095.
- Deoxyuridine <=> Uracil. Deoxyuridine + Orthophosphate <=> Uracil + 2-Deoxy-D-ribose 1-phosphate (R02484, EC 2.4.2.4). Catalysed by thymidine phosphorylase: A4R28_17745.
- dTMP => Thymidine. dTMP + H2O <=> Thymidine + Orthophosphate (R01569, EC 3.1.3.5, 3.1.3.89). Catalysed by 5'-nucleotidase: A4R28_32390; 5'/3'-nucleotidase: A4R28_09095, A4R28_19335; 5'-nucleotidase: A4R28_03045; 5'-nucleotidase / UDP-sugar diphosphatase: A4R28_17225.
- Thymidine => dTMP. ATP + Thymidine <=> ADP + dTMP (R01567, EC 2.7.1.21). Catalysed by thymidine kinase: A4R28_16095.
- Thymidine <=> Thymine + 2-Deoxy-D-ribose 1-phosphate. Thymidine + Orthophosphate <=> Thymine + 2-Deoxy-D-ribose 1-phosphate (R01570, EC 2.4.2.4). Catalysed by thymidine phosphorylase: A4R28_17745.
- dTTP => dTMP. dTTP + H2O <=> dTMP + Diphosphate (R11323, EC 3.6.1.9, 3.6.1.-). Catalysed by nucleoside triphosphate diphosphatase: A4R28_08035; nucleoside triphosphate pyrophosphatase: A4R28_29005, A4R28_24070.
- UTP => UMP. UTP + H2O <=> UMP + Diphosphate (R00662, EC 3.6.1.9, 3.6.1.-). Catalysed by nucleoside triphosphate diphosphatase: A4R28_08035; nucleoside triphosphate pyrophosphatase: A4R28_29005, A4R28_24070.
- CTP => CMP. CTP + H2O <=> CMP + Diphosphate (R00515, EC 3.6.1.9, 3.6.1.-). Catalysed by nucleoside triphosphate diphosphatase: A4R28_08035; nucleoside triphosphate pyrophosphatase: A4R28_29005, A4R28_24070.
- Cytosine => Uracil. Cytosine + H2O <=> Uracil + Ammonia (R00974, EC 3.5.4.1). Catalysed by cytosine/creatinine deaminase: A4R28_27570, A4R28_10120.
- CMP => Cytidine. CMP + H2O <=> Cytidine + Orthophosphate (R00511, EC 3.1.3.5). Catalysed by 5'-nucleotidase: A4R28_32390; 5'/3'-nucleotidase: A4R28_09095, A4R28_19335; 5'-nucleotidase / UDP-sugar diphosphatase: A4R28_17225.
- CMP <=> CDP. ATP + CMP <=> ADP + CDP (R00512, EC 2.7.4.25). Catalysed by CMP/dCMP kinase: A4R28_26810.
- dCMP => Deoxycytidine. dCMP + H2O <=> Deoxycytidine + Orthophosphate (R01664, EC 3.1.3.5, 3.1.3.89). Catalysed by 5'-nucleotidase: A4R28_32390; 5'/3'-nucleotidase: A4R28_09095, A4R28_19335; 5'-nucleotidase: A4R28_03045; 5'-nucleotidase / UDP-sugar diphosphatase: A4R28_17225.
- dCMP <=> dCDP. ATP + dCMP <=> ADP + dCDP (R01665, EC 2.7.4.25). Catalysed by CMP/dCMP kinase: A4R28_26810.
- 2'-Deoxy-5-hydroxymethylcytidine-5'-diphosphate => 2'-Deoxy-5-hydroxymethylcytidine-5'-triphosphate. 2'-Deoxy-5-hydroxymethylcytidine-5'-diphosphate + ATP <=> 2'-Deoxy-5-hydroxymethylcytidine-5'-triphosphate + ADP (R00139, EC 2.7.4.6). Catalysed by nucleoside-diphosphate kinase: ndk.
- Deoxycytidine => Deoxyuridine. Deoxycytidine + H2O <=> Deoxyuridine + Ammonia (R02485, EC 3.5.4.5). Catalysed by cytidine deaminase: A4R28_17735.
- dCTP => dUTP. dCTP + H2O <=> dUTP + Ammonia (R02325, EC 3.5.4.13). Catalysed by dCTP deaminase: A4R28_28680.
- Cytidine => Uridine. Cytidine + H2O <=> Uridine + Ammonia (R01878, EC 3.5.4.5). Catalysed by cytidine deaminase: A4R28_17735.
- 5-Methylcytosine => Thymine. 5-Methylcytosine + H2O <=> Thymine + Ammonia (R01411, EC 3.5.4.1). Catalysed by cytosine/creatinine deaminase: A4R28_27570, A4R28_10120.
- 2',3'-Cyclic UMP => 3'-UMP. 2',3'-Cyclic UMP + H2O <=> 3'-UMP (R03538, EC 3.1.4.16). Catalysed by 2',3'-cyclic-nucleotide 2'-phosphodiesterase / 3'-nucleotidase: cpdB (A4R28_08180); 2',3'-cyclic-nucleotide 2'-phosphodiesterase: A4R28_20405.
- 3'-UMP => Uridine. 3'-UMP + H2O <=> Uridine + Orthophosphate (R01877, EC 3.1.3.6). Catalysed by 2',3'-cyclic-nucleotide 2'-phosphodiesterase / 3'-nucleotidase: cpdB; 5'/3'-nucleotidase: A4R28_09095, A4R28_19335.
- 2',3'-Cyclic CMP => 3'-CMP. 2',3'-Cyclic CMP + H2O <=> 3'-CMP (R03929, EC 3.1.4.16). Catalysed by 2',3'-cyclic-nucleotide 2'-phosphodiesterase / 3'-nucleotidase: cpdB; 2',3'-cyclic-nucleotide 2'-phosphodiesterase: A4R28_20405.
- 3'-CMP => Cytidine. 3'-CMP + H2O <=> Cytidine + Orthophosphate (R02370, EC 3.1.3.6). Catalysed by 2',3'-cyclic-nucleotide 2'-phosphodiesterase / 3'-nucleotidase: cpdB; 5'/3'-nucleotidase: A4R28_09095, A4R28_19335.

[Modules complete in this genome]
- Pyrimidine degradation, uracil => beta-alanine, thymine => 3-aminoisobutanoate (M00046)
- Pyrimidine ribonucleotide biosynthesis, UMP => UDP/UTP,CDP/CTP (M00052)
